# Propanoate metabolism - Calothrix sp. NIES-3974
KEGG pathway cals00640
Organism: Calothrix sp. NIES-3974 (Prokaryotes > Bacteria > Cyanobacteriota > Calothrix)
Derived from the reference map by orthology, which does not show that the pathway is active here.
Class: Metabolism > Carbohydrate metabolism

Reactions:
* (Z)-But-2-ene-1,2,3-tricarboxylate <=> (2S,3R)-3-Hydroxybutane-1,2,3-tricarboxylate. (2S,3R)-3-Hydroxybutane-1,2,3-tricarboxylate <=> (Z)-But-2-ene-1,2,3-tricarboxylate + H2O (R04425, EC 4.2.1.99). Catalysed by aconitate hydratase 2 / 2-methylisocitrate dehydratase: NIES3974_13290.
* Propanoyl-CoA <=> Propionyladenylate. Propionyladenylate + CoA <=> AMP + Propanoyl-CoA (R00926, EC 6.2.1.1). Catalysed by acetyl-CoA synthetase: NIES3974_16440.
* Propionyladenylate <=> Propanoate. ATP + Propanoate <=> Diphosphate + Propionyladenylate (R01354, EC 6.2.1.1). Catalysed by acetyl-CoA synthetase: NIES3974_16440.
* 2-Oxobutanoate <=> Propanoyl-CoA. 2-Oxobutanoate + CoA <=> Propanoyl-CoA + Formate (R06987, EC 2.3.1.54). Catalysed by formate C-acetyltransferase: NIES3974_16000.
* Enzyme N6-(dihydrolipoyl)lysine => Enzyme N6-(lipoyl)lysine. Enzyme N6-(dihydrolipoyl)lysine + NAD+ <=> Enzyme N6-(lipoyl)lysine + NADH + H+ (R07618, EC 1.8.1.4). Catalysed by dihydrolipoyl dehydrogenase: NIES3974_47060.
* Propanoate <=> Propanoyl phosphate. ATP + Propanoate <=> ADP + Propanoyl phosphate (R01353, EC 2.7.2.1). Catalysed by acetate kinase: NIES3974_12230.
* beta-Alanine <=> 3-Oxopropanoate. beta-Alanine + 2-Oxoglutarate <=> 3-Oxopropanoate + L-Glutamate (R00908, EC 2.6.1.19). Catalysed by 4-aminobutyrate aminotransferase: NIES3974_24600.
* Acetyl-CoA => Malonyl-CoA. ATP + Acetyl-CoA + HCO3- <=> ADP + Orthophosphate + Malonyl-CoA (R00742, EC 6.4.1.2). Catalysed by acetyl-CoA carboxylase, biotin carboxylase subunit: accC (NIES3974_11880); acetyl-CoA carboxylase carboxyl transferase subunit alpha: NIES3974_39190; acetyl-CoA carboxylase carboxyl transferase subunit beta: NIES3974_26550; acetyl-CoA carboxylase biotin carboxyl carrier protein: NIES3974_47330.
* Succinate <=> Succinyl-CoA. ATP + Succinate + CoA <=> ADP + Orthophosphate + Succinyl-CoA (R00405, EC 6.2.1.5). Catalysed by succinyl-CoA synthetase alpha subunit: NIES3974_21640; succinyl-CoA synthetase beta subunit: NIES3974_21630.
